One subsystem of AGORA2 Escherichia coli E482, a genome-scale metabolic model of Escherichia coli E482, version 2.01: 1156 reactions (part 6 of 6).

reaction | equation | compartment | EC | gene rule | PMID
Glucuronate transport in via proton symport SCH 57871 Glucuronide, periplasmatic | proton [periplasm] + SCH 57871 Glucuronide [periplasm] -> proton [cytosol] + SCH 57871 Glucuronide [cytosol] | several | - | - | -
beta-glucuronidase reaction product export SCH 57871, periplasmatic | SCH 57871 [cytosol] -> SCH 57871 [periplasm] | several | - | - | -
SCH 57871 diffusion extracellular to periplasm | SCH 57871 [extracellular space] <-> SCH 57871 [periplasm] | several | - | - | -
selenite diffusion extracellular to periplasm | selenite [extracellular space] <-> selenite [periplasm] | several | - | - | -
selenate diffusion extracellular to periplasm | selenate [extracellular space] <-> selenate [periplasm] | several | - | - | -
D-serine diffusion extracellular to periplasm | D-serine [extracellular space] <-> D-serine [periplasm] | several | - | - | -
d_Serine transport via proton symport, periplasmatic | proton [periplasm] + D-serine [periplasm] <-> proton [cytosol] + D-serine [cytosol] | several | - | - | -
L-serine diffusion extracellular to periplasm | L-serine [extracellular space] <-> L-serine [periplasm] | several | - | - | -
Major Facilitator (Mfs) Tcdb:2.A.18.8.1, periplasmatic | proton [periplasm] + L-serine [periplasm] -> proton [cytosol] + L-serine [cytosol] | several | - | - | -
Major Facilitator (Mfs) Tcdb:2.A.1.44.1, periplasmatic | L-serine [periplasm] <-> L-serine [cytosol] | several | - | - | -
Nw 1689 Acyl Glucuronide diffusion extracellular to periplasm | Nw 1689 Acyl Glucuronide [extracellular space] <-> Nw 1689 Acyl Glucuronide [periplasm] | several | - | - | -
Glucuronate transport in via proton symport Nw 1689 Acyl Glucuronide, periplasmatic | proton [periplasm] + Nw 1689 Acyl Glucuronide [periplasm] -> proton [cytosol] + Nw 1689 Acyl Glucuronide [cytosol] | several | - | - | -
beta-glucuronidase reaction product export Nw 1689 (N-Dealkylated Safinamide), periplasmatic | Nw 1689 (N-Dealkylated Safinamide) [cytosol] -> Nw 1689 (N-Dealkylated Safinamide) [periplasm] | several | - | - | -
Nw 1689 (N-Dealkylated Safinamide) diffusion extracellular to periplasm | Nw 1689 (N-Dealkylated Safinamide) [extracellular space] <-> Nw 1689 (N-Dealkylated Safinamide) [periplasm] | several | - | - | -
Sulfathiazole Glucuronide diffusion extracellular to periplasm | Sulfathiazole Glucuronide [extracellular space] <-> Sulfathiazole Glucuronide [periplasm] | several | - | - | -
Glucuronate transport in via proton symport Sulfathiazole Glucuronide, periplasmatic | proton [periplasm] + Sulfathiazole Glucuronide [periplasm] -> proton [cytosol] + Sulfathiazole Glucuronide [cytosol] | several | - | - | -
beta-glucuronidase reaction product export Sulfathiazole, periplasmatic | Sulfathiazole [cytosol] -> Sulfathiazole [periplasm] | several | - | - | -
Sulfathiazole diffusion extracellular to periplasm | Sulfathiazole [extracellular space] <-> Sulfathiazole [periplasm] | several | - | - | -
Siroheme diffusion extracellular to periplasm | Siroheme [extracellular space] <-> Siroheme [periplasm] | several | - | - | -
Siroheme transport via ABC system, periplasmatic | ATP [cytosol] + Water [cytosol] + Siroheme [periplasm] -> ADP [cytosol] + proton [cytosol] + hydrogenphosphate [cytosol] + Siroheme [cytosol] | several | - | - | -
simvastatin-acyl-glucuronide diffusion extracellular to periplasm | simvastatin-acyl-glucuronide [extracellular space] <-> simvastatin-acyl-glucuronide [periplasm] | several | - | - | -
Glucuronate transport in via proton symport simvastatin-acyl-glucuronide, periplasmatic | proton [periplasm] + simvastatin-acyl-glucuronide [periplasm] -> proton [cytosol] + simvastatin-acyl-glucuronide [cytosol] | several | - | - | -
2-Sulfamoylacetylphenol Glucuronide diffusion extracellular to periplasm | 2-Sulfamoylacetylphenol Glucuronide [extracellular space] <-> 2-Sulfamoylacetylphenol Glucuronide [periplasm] | several | - | - | -
Glucuronate transport in via proton symport 2-Sulfamoylacetylphenol Glucuronide, periplasmatic | proton [periplasm] + 2-Sulfamoylacetylphenol Glucuronide [periplasm] -> proton [cytosol] + 2-Sulfamoylacetylphenol Glucuronide [cytosol] | several | - | - | -
beta-glucuronidase reaction product export 2-Sulfamoylacetylphenol, periplasmatic | 2-Sulfamoylacetylphenol [cytosol] -> 2-Sulfamoylacetylphenol [periplasm] | several | - | - | -
2-Sulfamoylacetylphenol diffusion extracellular to periplasm | 2-Sulfamoylacetylphenol [extracellular space] <-> 2-Sulfamoylacetylphenol [periplasm] | several | - | - | -
beta-glucuronidase reaction product export simvastatin dihydroxy acid form, periplasmatic | simvastatin dihydroxy acid form [cytosol] -> simvastatin dihydroxy acid form [periplasm] | several | - | - | -
simvastatin dihydroxy acid form diffusion extracellular to periplasm | simvastatin dihydroxy acid form [extracellular space] <-> simvastatin dihydroxy acid form [periplasm] | several | - | - | -
SN38 glucuronide diffusion extracellular to periplasm | SN38 glucuronide [extracellular space] <-> SN38 glucuronide [periplasm] | several | - | - | -
Glucuronate transport in via proton symport SN38 glucuronide, periplasmatic | proton [periplasm] + SN38 glucuronide [periplasm] -> proton [cytosol] + SN38 glucuronide [cytosol] | several | - | - | -
beta-glucuronidase reaction product export SN-38 (active metabolite of irinotecan), periplasmatic | SN-38 [cytosol] -> SN-38 [periplasm] | several | - | - | -
SN-38 diffusion extracellular to periplasm | SN-38 [extracellular space] <-> SN-38 [periplasm] | several | - | - | -
sulfate diffusion extracellular to periplasm | sulfate [extracellular space] <-> sulfate [periplasm] | several | - | - | -
sulfate transport in via proton symport, periplasmatic | proton [periplasm] + sulfate [periplasm] <-> proton [cytosol] + sulfate [cytosol] | several | - | - | -
sulfate transport via ABC system, periplasmatic | ATP [cytosol] + Water [cytosol] + sulfate [periplasm] -> ADP [cytosol] + proton [cytosol] + hydrogenphosphate [cytosol] + sulfate [cytosol] | several | 3.6.3.25 | - | -
Spermidine diffusion extracellular to periplasm | Spermidine [extracellular space] <-> Spermidine [periplasm] | several | - | - | -
spermidine transport via ABC system, periplasmatic | ATP [cytosol] + Water [cytosol] + Spermidine [periplasm] -> ADP [cytosol] + proton [cytosol] + hydrogenphosphate [cytosol] + Spermidine [cytosol] | several | 3.6.3.31 | - | -
Sulfinpyrazone Glucuronide diffusion extracellular to periplasm | Sulfinpyrazone Glucuronide [extracellular space] <-> Sulfinpyrazone Glucuronide [periplasm] | several | - | - | -
Glucuronate transport in via proton symport Sulfinpyrazone Glucuronide, periplasmatic | proton [periplasm] + Sulfinpyrazone Glucuronide [periplasm] -> proton [cytosol] + Sulfinpyrazone Glucuronide [cytosol] | several | - | - | -
Sulfinpyrazone Sulfone Glucuronide diffusion extracellular to periplasm | Sulfinpyrazone Sulfone Glucuronide [extracellular space] <-> Sulfinpyrazone Sulfone Glucuronide [periplasm] | several | - | - | -
Glucuronate transport in via proton symport Sulfinpyrazone Sulfone Glucuronide, periplasmatic | proton [periplasm] + Sulfinpyrazone Sulfone Glucuronide [periplasm] -> proton [cytosol] + Sulfinpyrazone Sulfone Glucuronide [cytosol] | several | - | - | -
beta-glucuronidase reaction product export Sulfinpyrazone Sulfone, periplasmatic | Sulfinpyrazone Sulfone [cytosol] -> Sulfinpyrazone Sulfone [periplasm] | several | - | - | -
Sulfinpyrazone Sulfone diffusion extracellular to periplasm | Sulfinpyrazone Sulfone [extracellular space] <-> Sulfinpyrazone Sulfone [periplasm] | several | - | - | -
beta-glucuronidase reaction product export Sulfinpyrazone, periplasmatic | Sulfinpyrazone [cytosol] -> Sulfinpyrazone [periplasm] | several | - | - | -
Sulfinpyrazone diffusion extracellular to periplasm | Sulfinpyrazone [extracellular space] <-> Sulfinpyrazone [periplasm] | several | - | - | -
Sitagliptin M3 (Ether Glucuronide Conjugate Of A Hydroxylated Derivative) diffusion extracellular to periplasm | Sitagliptin M3 (Ether Glucuronide Conjugate Of A Hydroxylated Derivative) [extracellular space] <-> Sitagliptin M3 (Ether Glucuronide Conjugate Of A Hydroxylated Derivative) [periplasm] | several | - | - | -
Glucuronate transport in via proton symport Sitagliptin M3 (Ether Glucuronide Conjugate Of A Hydroxylated Derivative), periplasm... <Preview truncated at 128 characters> | proton [periplasm] + Sitagliptin M3 (Ether Glucuronide Conjugate Of A Hydroxylated Derivative) [periplasm] -> proton [cytosol] + Sitagliptin M3 (Ether Glucuronide Conjugate Of A Hydroxylated Derivative) [cytosol] | several | - | - | -
Sitagliptin M4 (N-Carbomyl Glucuronide Conjugate) diffusion extracellular to periplasm | Sitagliptin M4 (N-Carbomyl Glucuronide Conjugate) [extracellular space] <-> Sitagliptin M4 (N-Carbomyl Glucuronide Conjugate) [periplasm] | several | - | - | -
Glucuronate transport in via proton symport Sitagliptin M4 (N-Carbomyl Glucuronide Conjugate), periplasmatic | proton [periplasm] + Sitagliptin M4 (N-Carbomyl Glucuronide Conjugate) [periplasm] -> proton [cytosol] + Sitagliptin M4 (N-Carbomyl Glucuronide Conjugate) [cytosol] | several | - | - | -
beta-glucuronidase reaction product export Sitagliptin, periplasmatic | Sitagliptin [cytosol] -> Sitagliptin [periplasm] | several | - | - | -
Sitagliptin diffusion extracellular to periplasm | Sitagliptin [extracellular space] <-> Sitagliptin [periplasm] | several | - | - | -
Stachyose diffusion extracellular to periplasm | Stachyose [extracellular space] <-> Stachyose [periplasm] | several | - | - | -
stachyose transport via ABC system (import), periplasmatic | ATP [cytosol] + Water [cytosol] + Stachyose [periplasm] -> ADP [cytosol] + proton [cytosol] + hydrogenphosphate [cytosol] + Stachyose [cytosol] | several | - | - | -
Sucrose diffusion extracellular to periplasm | Sucrose [extracellular space] <-> Sucrose [periplasm] | several | - | - | -
sucrose transport via PEP:Pyr PTS, periplasmatic | Phosphoenolpyruvate [cytosol] + Sucrose [periplasm] -> Pyruvate [cytosol] + Sucrose 6-phosphate [cytosol] | several | - | - | -
sulfoacetate diffusion extracellular to periplasm | sulfoacetate [extracellular space] <-> sulfoacetate [periplasm] | several | - | - | -
sulfoacetate transport via ABC system, periplasmatic | ATP [cytosol] + Water [cytosol] + sulfoacetate [periplasm] -> ADP [cytosol] + proton [cytosol] + hydrogenphosphate [cytosol] + sulfoacetate [cytosol] | several | - | - | -
S-4-Hydroxywarfarin Glucuronate diffusion extracellular to periplasm | S-4-Hydroxywarfarin Glucuronate [extracellular space] <-> S-4-Hydroxywarfarin Glucuronate [periplasm] | several | - | - | -
Glucuronate transport in via proton symport S-4-Hydroxywarfarin Glucuronate, periplasmatic | S-4-Hydroxywarfarin Glucuronate [periplasm] + proton [periplasm] -> S-4-Hydroxywarfarin Glucuronate [cytosol] + proton [cytosol] | several | - | - | -
beta-glucuronidase reaction product export S-4-Hydroxywarfarin, periplasmatic | S-4-Hydroxywarfarin [cytosol] -> S-4-Hydroxywarfarin [periplasm] | several | - | - | -
S-4-Hydroxywarfarin diffusion extracellular to periplasm | S-4-Hydroxywarfarin [extracellular space] <-> S-4-Hydroxywarfarin [periplasm] | several | - | - | -
S-6-Hydroxywarfarin Glucuronate diffusion extracellular to periplasm | S-6-Hydroxywarfarin Glucuronate [extracellular space] <-> S-6-Hydroxywarfarin Glucuronate [periplasm] | several | - | - | -
Glucuronate transport in via proton symport S-6-Hydroxywarfarin Glucuronate, periplasmatic | S-6-Hydroxywarfarin Glucuronate [periplasm] + proton [periplasm] -> S-6-Hydroxywarfarin Glucuronate [cytosol] + proton [cytosol] | several | - | - | -
beta-glucuronidase reaction product export S-6-Hydroxywarfarin, periplasmatic | S-6-Hydroxywarfarin [cytosol] -> S-6-Hydroxywarfarin [periplasm] | several | - | - | -
S-6-Hydroxywarfarin diffusion extracellular to periplasm | S-6-Hydroxywarfarin [extracellular space] <-> S-6-Hydroxywarfarin [periplasm] | several | - | - | -
D-Tagaturonate diffusion extracellular to periplasm | D-Tagaturonate [extracellular space] <-> D-Tagaturonate [periplasm] | several | - | - | -
D-Tagaturonate transport via ABC system, periplasmatic | ATP [cytosol] + Water [cytosol] + D-Tagaturonate [periplasm] -> ADP [cytosol] + proton [cytosol] + hydrogenphosphate [cytosol] + D-Tagaturonate [cytosol] | several | - | - | -
N-(2-Methyl-3-Chlorophenyl)-Anthranilic Acid diffusion extracellular to periplasm | N-(2-Methyl-3-Chlorophenyl)-Anthranilic Acid [extracellular space] <-> N-(2-Methyl-3-Chlorophenyl)-Anthranilic Acid [periplasm] | several | - | - | -
Glucuronate transport in via proton symport N-(2-Methyl-3-Chlorophenyl)-Anthranilic Acid, periplasmatic | proton [periplasm] + N-(2-Methyl-3-Chlorophenyl)-Anthranilic Acid [periplasm] -> proton [cytosol] + N-(2-Methyl-3-Chlorophenyl)-Anthranilic Acid [cytosol] | several | - | - | -
Taurine diffusion extracellular to periplasm | Taurine [extracellular space] <-> Taurine [periplasm] | several | - | - | -
taurine transport via ABC system, periplasmatic | ATP [cytosol] + Water [cytosol] + Taurine [periplasm] -> ADP [cytosol] + proton [cytosol] + hydrogenphosphate [cytosol] + Taurine [cytosol] | several | 3.6.3.36 | - | -
Taurocholate diffusion extracellular to periplasm | taurocholate [extracellular space] <-> taurocholate [periplasm] | several | - | - | -
taurochenodeoxycholate diffusion extracellular to periplasm | taurochenodeoxycholate [extracellular space] <-> taurochenodeoxycholate [periplasm] | several | - | - | -
Taurodeoxycholic acid diffusion extracellular to periplasm | Taurodeoxycholic acid [extracellular space] <-> Taurodeoxycholic acid [periplasm] | several | - | - | -
Troglitazone Glucuronide diffusion extracellular to periplasm | Troglitazone Glucuronide [extracellular space] <-> Troglitazone Glucuronide [periplasm] | several | - | - | -
Glucuronate transport in via proton symport Troglitazone Glucuronide, periplasmatic | proton [periplasm] + Troglitazone Glucuronide [periplasm] -> proton [cytosol] + Troglitazone Glucuronide [cytosol] | several | - | - | -
beta-glucuronidase reaction product export Troglitazone, periplasmatic | Troglitazone [cytosol] -> Troglitazone [periplasm] | several | - | - | -
Troglitazone diffusion extracellular to periplasm | Troglitazone [extracellular space] <-> Troglitazone [periplasm] | several | - | - | -
Tetrahydrofolate secretion, periplasmatic | 5,6,7,8-Tetrahydrofolate [cytosol] -> 5,6,7,8-Tetrahydrofolate [periplasm] | several | - | - | -
5,6,7,8-Tetrahydrofolate diffusion extracellular to periplasm | 5,6,7,8-Tetrahydrofolate [extracellular space] <-> 5,6,7,8-Tetrahydrofolate [periplasm] | several | - | - | -
Thiamin diffusion extracellular to periplasm | Thiamin [extracellular space] <-> Thiamin [periplasm] | several | - | - | -
thiamine transport via ABC system, periplasmatic | ATP [cytosol] + Water [cytosol] + Thiamin [periplasm] -> ADP [cytosol] + proton [cytosol] + hydrogenphosphate [cytosol] + Thiamin [cytosol] | several | - | - | -
Thiamine export via diffusion, periplasmatic | Thiamin [cytosol] -> Thiamin [periplasm] | several | - | - | -
L-threonine diffusion extracellular to periplasm | L-threonine [extracellular space] <-> L-threonine [periplasm] | several | - | - | -
L-threonine reversible transport via proton symport, periplasmatic | proton [periplasm] + L-threonine [periplasm] <-> proton [cytosol] + L-threonine [cytosol] | several | - | - | -
beta-glucuronidase reaction product export thiomethyl-sulphoxide-conjugate-acetaminophen, periplasmatic | thiomethyl-sulphoxide-conjugate-acetaminophen [cytosol] -> thiomethyl-sulphoxide-conjugate-acetaminophen [periplasm] | several | - | - | -
thiomethyl-sulphoxide-conjugate-acetaminophen diffusion extracellular to periplasm | thiomethyl-sulphoxide-conjugate-acetaminophen [extracellular space] <-> thiomethyl-sulphoxide-conjugate-acetaminophen [periplasm] | several | - | - | -
Thymidine diffusion extracellular to periplasm | Thymidine [extracellular space] <-> Thymidine [periplasm] | several | - | - | -
Thymidine Transport in via Proton Symport Reversible, periplasmatic | proton [periplasm] + Thymidine [periplasm] <-> proton [cytosol] + Thymidine [cytosol] | several | - | - | -
Thymidine Transport in via Sodium Symport, periplasmatic | Sodium [periplasm] + Thymidine [periplasm] -> Sodium [cytosol] + Thymidine [cytosol] | several | - | - | -
beta-glucuronidase reaction product export Tolfenamic Acid 1A, periplasmatic | Tolfenamic Acid 1A [cytosol] -> Tolfenamic Acid 1A [periplasm] | several | - | - | -
Tolfenamic Acid 1A diffusion extracellular to periplasm | Tolfenamic Acid 1A [extracellular space] <-> Tolfenamic Acid 1A [periplasm] | several | - | - | -
beta-glucuronidase reaction product export Tolfenamic Acid 1B, periplasmatic | Tolfenamic Acid 1B [cytosol] -> Tolfenamic Acid 1B [periplasm] | several | - | - | -
Tolfenamic Acid 1B diffusion extracellular to periplasm | Tolfenamic Acid 1B [extracellular space] <-> Tolfenamic Acid 1B [periplasm] | several | - | - | -
beta-glucuronidase reaction product export Tolfenamic Acid 1X, periplasmatic | Tolfenamic Acid 1X [cytosol] -> Tolfenamic Acid 1X [periplasm] | several | - | - | -
Tolfenamic Acid 1X diffusion extracellular to periplasm | Tolfenamic Acid 1X [extracellular space] <-> Tolfenamic Acid 1X [periplasm] | several | - | - | -
beta-glucuronidase reaction product export Tolfenamic Acid 2A, periplasmatic | Tolfenamic Acid 2A [cytosol] -> Tolfenamic Acid 2A [periplasm] | several | - | - | -
Tolfenamic Acid 2A diffusion extracellular to periplasm | Tolfenamic Acid 2A [extracellular space] <-> Tolfenamic Acid 2A [periplasm] | several | - | - | -
beta-glucuronidase reaction product export Tolfenamic Acid 2, periplasmatic | Tolfenamic Acid 2 [cytosol] -> Tolfenamic Acid 2 [periplasm] | several | - | - | -
Tolfenamic Acid 2 diffusion extracellular to periplasm | Tolfenamic Acid 2 [extracellular space] <-> Tolfenamic Acid 2 [periplasm] | several | - | - | -
beta-glucuronidase reaction product export Tolfenamic Acid 3, periplasmatic | Tolfenamic Acid 3 [cytosol] -> Tolfenamic Acid 3 [periplasm] | several | - | - | -
Tolfenamic Acid 3 diffusion extracellular to periplasm | Tolfenamic Acid 3 [extracellular space] <-> Tolfenamic Acid 3 [periplasm] | several | - | - | -
beta-glucuronidase reaction product export Tolfenamic Acid 4, periplasmatic | Tolfenamic Acid 4 [cytosol] -> Tolfenamic Acid 4 [periplasm] | several | - | - | -
Tolfenamic Acid 4 diffusion extracellular to periplasm | Tolfenamic Acid 4 [extracellular space] <-> Tolfenamic Acid 4 [periplasm] | several | - | - | -
N-(2-Hydroxymethyl-3-Chlorophenyl)-Anthranilic Acid  diffusion extracellular to periplasm | N-(2-Hydroxymethyl-3-Chlorophenyl)-Anthranilic Acid [extracellular space] <-> N-(2-Hydroxymethyl-3-Chlorophenyl)-Anthranilic Acid [periplasm] | several | - | - | -
Glucuronate transport in via proton symport N-(2-Hydroxymethyl-3-Chlorophenyl)-Anthranilic Acid, periplasmatic | proton [periplasm] + N-(2-Hydroxymethyl-3-Chlorophenyl)-Anthranilic Acid [periplasm] -> proton [cytosol] + N-(2-Hydroxymethyl-3-Chlorophenyl)-Anthranilic Acid [cytosol] | several | - | - | -
N-(2-Hydroxymethyl-3-Chloro-4-Hydroxyphenyl)-Anthranilic Acid  diffusion extracellular to periplasm | N-(2-Hydroxymethyl-3-Chloro-4-Hydroxyphenyl)-Anthranilic Acid [extracellular space] <-> N-(2-Hydroxymethyl-3-Chloro-4-Hydroxyphenyl)-Anthranilic Acid [periplasm] | several | - | - | -
Glucuronate transport in via proton symport N-(2-Hydroxymethyl-3-Chloro-4-Hydroxyphenyl)-Anthranilic Acid, periplasmatic | proton [periplasm] + N-(2-Hydroxymethyl-3-Chloro-4-Hydroxyphenyl)-Anthranilic Acid [periplasm] -> proton [cytosol] + N-(2-Hydroxymethyl-3-Chloro-4-Hydroxyphenyl)-Anthranilic Acid [cytosol] | several | - | - | -
N-(2-Formyl-3-Chlorophenyl) Anthranilic Acid  diffusion extracellular to periplasm | N-(2-Formyl-3-Chlorophenyl) Anthranilic Acid [extracellular space] <-> N-(2-Formyl-3-Chlorophenyl) Anthranilic Acid [periplasm] | several | - | - | -
Glucuronate transport in via proton symport N-(2-Formyl-3-Chlorophenyl) Anthranilic Acid, periplasmatic | proton [periplasm] + N-(2-Formyl-3-Chlorophenyl) Anthranilic Acid [periplasm] -> proton [cytosol] + N-(2-Formyl-3-Chlorophenyl) Anthranilic Acid [cytosol] | several | - | - | -
Tolfenamic Acid M4A diffusion extracellular to periplasm | Tolfenamic Acid M4A [extracellular space] <-> Tolfenamic Acid M4A [periplasm] | several | - | - | -
Glucuronate transport in via proton symport Tolfenamic Acid M4A, periplasmatic | proton [periplasm] + Tolfenamic Acid M4A [periplasm] -> proton [cytosol] + Tolfenamic Acid M4A [cytosol] | several | - | - | -
N-(2-Methyl-3- Chloro-4-Hydroxyphenyl)-Anthranilic Acid  diffusion extracellular to periplasm | N-(2-Methyl-3- Chloro-4-Hydroxyphenyl)-Anthranilic Acid [extracellular space] <-> N-(2-Methyl-3- Chloro-4-Hydroxyphenyl)-Anthranilic Acid [periplasm] | several | - | - | -
Glucuronate transport in via proton symport N-(2-Methyl-3- Chloro-4-Hydroxyphenyl)-Anthranilic Acid, periplasmatic | proton [periplasm] + N-(2-Methyl-3- Chloro-4-Hydroxyphenyl)-Anthranilic Acid [periplasm] -> proton [cytosol] + N-(2-Methyl-3- Chloro-4-Hydroxyphenyl)-Anthranilic Acid [cytosol] | several | - | - | -
Tolfenamic Acid M5A diffusion extracellular to periplasm | Tolfenamic Acid M5A [extracellular space] <-> Tolfenamic Acid M5A [periplasm] | several | - | - | -
Glucuronate transport in via proton symport Tolfenamic Acid M5A, periplasmatic | proton [periplasm] + Tolfenamic Acid M5A [periplasm] -> proton [cytosol] + Tolfenamic Acid M5A [cytosol] | several | - | - | -
Tolfenamic Acid M5B diffusion extracellular to periplasm | Tolfenamic Acid M5B [extracellular space] <-> Tolfenamic Acid M5B [periplasm] | several | - | - | -
Glucuronate transport in via proton symport Tolfenamic Acid M5B, periplasmatic | proton [periplasm] + Tolfenamic Acid M5B [periplasm] -> proton [cytosol] + Tolfenamic Acid M5B [cytosol] | several | - | - | -
N-(2-Methyl-3-Chloro-5-Hydroxyphenyl)-Anthranilic Acid  diffusion extracellular to periplasm | N-(2-Methyl-3-Chloro-5-Hydroxyphenyl)-Anthranilic Acid [extracellular space] <-> N-(2-Methyl-3-Chloro-5-Hydroxyphenyl)-Anthranilic Acid [periplasm] | several | - | - | -
Glucuronate transport in via proton symport N-(2-Methyl-3-Chloro-5-Hydroxyphenyl)-Anthranilic Acid, periplasmatic | proton [periplasm] + N-(2-Methyl-3-Chloro-5-Hydroxyphenyl)-Anthranilic Acid [periplasm] -> proton [cytosol] + N-(2-Methyl-3-Chloro-5-Hydroxyphenyl)-Anthranilic Acid [cytosol] | several | - | - | -
beta-glucuronidase reaction product export N-(2-Methyl-3-Chloro-5-Hydroxyphenyl)-Anthranilic Acid, periplasmatic | N-(2-Methyl-3-Chloro-5-Hydroxyphenyl)-Anthranilic Acid [cytosol] -> N-(2-Methyl-3-Chloro-5-Hydroxyphenyl)-Anthranilic Acid [periplasm] | several | - | - | -
N-(2-Carboxy-3-Chlorophenyl)-Anthranilic Acid  diffusion extracellular to periplasm | N-(2-Carboxy-3-Chlorophenyl)-Anthranilic Acid [extracellular space] <-> N-(2-Carboxy-3-Chlorophenyl)-Anthranilic Acid [periplasm] | several | - | - | -
Glucuronate transport in via proton symport N-(2-Carboxy-3-Chlorophenyl)-Anthranilic Acid, periplasmatic | proton [periplasm] + N-(2-Carboxy-3-Chlorophenyl)-Anthranilic Acid [periplasm] -> proton [cytosol] + N-(2-Carboxy-3-Chlorophenyl)-Anthranilic Acid [cytosol] | several | - | - | -
N-(2-Methyl-3-Chloro-4-Metoxyphenyl)-Anthranilic Acid  diffusion extracellular to periplasm | N-(2-Methyl-3-Chloro-4-Metoxyphenyl)-Anthranilic Acid [extracellular space] <-> N-(2-Methyl-3-Chloro-4-Metoxyphenyl)-Anthranilic Acid [periplasm] | several | - | - | -
Glucuronate transport in via proton symport N-(2-Methyl-3-Chloro-4-Metoxyphenyl)-Anthranilic Acid, periplasmatic | proton [periplasm] + N-(2-Methyl-3-Chloro-4-Metoxyphenyl)-Anthranilic Acid [periplasm] -> proton [cytosol] + N-(2-Methyl-3-Chloro-4-Metoxyphenyl)-Anthranilic Acid [cytosol] | several | - | - | -
beta-glucuronidase reaction product export Tolfenamic Acid, periplasmatic | Tolfenamic Acid [cytosol] -> Tolfenamic Acid [periplasm] | several | - | - | -
Tolfenamic Acid diffusion extracellular to periplasm | Tolfenamic Acid [extracellular space] <-> Tolfenamic Acid [periplasm] | several | - | - | -
Telmisartan Glucuronide diffusion extracellular to periplasm | Telmisartan Glucuronide [extracellular space] <-> Telmisartan Glucuronide [periplasm] | several | - | - | -
Glucuronate transport in via proton symport Telmisartan Glucuronide, periplasmatic | proton [periplasm] + Telmisartan Glucuronide [periplasm] -> proton [cytosol] + Telmisartan Glucuronide [cytosol] | several | - | - | -
beta-glucuronidase reaction product export Telmisartan, periplasmatic | Telmisartan [cytosol] -> Telmisartan [periplasm] | several | - | - | -
Telmisartan diffusion extracellular to periplasm | Telmisartan [extracellular space] <-> Telmisartan [periplasm] | several | - | - | -
beta-glucuronidase reaction product export thiomethyl-conjugate-acetaminophen, periplasmatic | thiomethyl-conjugate-acetaminophen [cytosol] -> thiomethyl-conjugate-acetaminophen [periplasm] | several | - | - | -
thiomethyl-conjugate-acetaminophen diffusion extracellular to periplasm | thiomethyl-conjugate-acetaminophen [extracellular space] <-> thiomethyl-conjugate-acetaminophen [periplasm] | several | - | - | -
Trimethylamine N-oxide diffusion extracellular to periplasm | Trimethylamine N-oxide [extracellular space] <-> Trimethylamine N-oxide [periplasm] | several | - | - | -
trimethylamine diffusion extracellular to periplasm | trimethylamine [extracellular space] <-> trimethylamine [periplasm] | several | - | - | -
Tolcapone N-Acetyl Amino Glucuronide diffusion extracellular to periplasm | Tolcapone N-Acetyl Amino Glucuronide [extracellular space] <-> Tolcapone N-Acetyl Amino Glucuronide [periplasm] | several | - | - | -
Glucuronate transport in via proton symport Tolcapone N-Acetyl Amino Glucuronide, periplasmatic | proton [periplasm] + Tolcapone N-Acetyl Amino Glucuronide [periplasm] -> proton [cytosol] + Tolcapone N-Acetyl Amino Glucuronide [cytosol] | several | - | - | -
beta-glucuronidase reaction product export Tolcapone N-Acetyl Amino Metabolite, periplasmatic | Tolcapone N-Acetyl Amino Metabolite [cytosol] -> Tolcapone N-Acetyl Amino Metabolite [periplasm] | several | - | - | -
Tolcapone N-Acetyl Amino Metabolite diffusion extracellular to periplasm | Tolcapone N-Acetyl Amino Metabolite [extracellular space] <-> Tolcapone N-Acetyl Amino Metabolite [periplasm] | several | - | - | -
Tolcapone Amine Glucuronide diffusion extracellular to periplasm | Tolcapone Amine Glucuronide [extracellular space] <-> Tolcapone Amine Glucuronide [periplasm] | several | - | - | -
Glucuronate transport in via proton symport Tolcapone Amine Glucuronide, periplasmatic | proton [periplasm] + Tolcapone Amine Glucuronide [periplasm] -> proton [cytosol] + Tolcapone Amine Glucuronide [cytosol] | several | - | - | -
beta-glucuronidase reaction product export Tolcapone Amine Derivative, periplasmatic | Tolcapone Amine Derivative [cytosol] -> Tolcapone Amine Derivative [periplasm] | several | - | - | -
Tolcapone Amine Derivative diffusion extracellular to periplasm | Tolcapone Amine Derivative [extracellular space] <-> Tolcapone Amine Derivative [periplasm] | several | - | - | -
Tolcapone 3-Beta-D-Glucuronide diffusion extracellular to periplasm | Tolcapone 3-Beta-D-Glucuronide [extracellular space] <-> Tolcapone 3-Beta-D-Glucuronide [periplasm] | several | - | - | -
Glucuronate transport in via proton symport Tolcapone 3-Beta-D-Glucuronide, periplasmatic | proton [periplasm] + Tolcapone 3-Beta-D-Glucuronide [periplasm] -> proton [cytosol] + Tolcapone 3-Beta-D-Glucuronide [cytosol] | several | - | - | -
beta-glucuronidase reaction product export Tolcapone?Ñ?è, periplasmatic | Tolcapone [cytosol] -> Tolcapone [periplasm] | several | - | - | -
Tolcapone?Ñ?è diffusion extracellular to periplasm | Tolcapone [extracellular space] <-> Tolcapone [periplasm] | several | - | - | -
beta-glucuronidase reaction product export Tempol Hydroxylamine, periplasmatic | Tempol Hydroxylamine [cytosol] -> Tempol Hydroxylamine [periplasm] | several | - | - | -
Tempol Hydroxylamine diffusion extracellular to periplasm | Tempol Hydroxylamine [extracellular space] <-> Tempol Hydroxylamine [periplasm] | several | - | - | -
Tempol 1-O-Glucuronide And 4-O-Glucoside diffusion extracellular to periplasm | Tempol 1-O-Glucuronide And 4-O-Glucoside [extracellular space] <-> Tempol 1-O-Glucuronide And 4-O-Glucoside [periplasm] | several | - | - | -
Glucuronate transport in via proton symport Tempol 1-O-Glucuronide And 4-O-Glucoside, periplasmatic | proton [periplasm] + Tempol 1-O-Glucuronide And 4-O-Glucoside [periplasm] -> proton [cytosol] + Tempol 1-O-Glucuronide And 4-O-Glucoside [cytosol] | several | - | - | -
Tempol 4-O-Glucuronide diffusion extracellular to periplasm | Tempol 4-O-Glucuronide [extracellular space] <-> Tempol 4-O-Glucuronide [periplasm] | several | - | - | -
Glucuronate transport in via proton symport Tempol 4-O-Glucuronide, periplasmatic | proton [periplasm] + Tempol 4-O-Glucuronide [periplasm] -> proton [cytosol] + Tempol 4-O-Glucuronide [cytosol] | several | - | - | -
beta-glucuronidase reaction product export Tempol 4-O-Glucoside, periplasmatic | Tempol 4-O-Glucoside [cytosol] -> Tempol 4-O-Glucoside [periplasm] | several | - | - | -
Tempol 4-O-Glucoside diffusion extracellular to periplasm | Tempol 4-O-Glucoside [extracellular space] <-> Tempol 4-O-Glucoside [periplasm] | several | - | - | -
Trehalose diffusion extracellular to periplasm | Trehalose [extracellular space] <-> Trehalose [periplasm] | several | - | - | -
trehalose transport via PEP:Pyr PTS, periplasmatic | Phosphoenolpyruvate [cytosol] + Trehalose [periplasm] -> Pyruvate [cytosol] + alpha,alpha-Trehalose 6-phosphate [cytosol] | several | 2.7.1.69 | - | -
L-tryptophan diffusion extracellular to periplasm | L-tryptophan [extracellular space] <-> L-tryptophan [periplasm] | several | - | - | -
L-tryptophan reversible transport via proton symport, periplasmatic | proton [periplasm] + L-tryptophan [periplasm] <-> proton [cytosol] + L-tryptophan [cytosol] | several | - | - | -
thiomethyl-sulphoxide-acetaminophen-glucuronide diffusion extracellular to periplasm | thiomethyl-sulphoxide-acetaminophen-glucuronide [extracellular space] <-> thiomethyl-sulphoxide-acetaminophen-glucuronide [periplasm] | several | - | - | -
Glucuronate transport in via proton symport thiomethyl-sulphoxide-acetaminophen-glucuronide, periplasmatic | proton [periplasm] + thiomethyl-sulphoxide-acetaminophen-glucuronide [periplasm] -> proton [cytosol] + thiomethyl-sulphoxide-acetaminophen-glucuronide [cytosol] | several | - | - | -
thiosulfate(2-) diffusion extracellular to periplasm | thiosulfate(2-) [extracellular space] <-> thiosulfate(2-) [periplasm] | several | - | - | -
thiosulfate transport via ABC system, periplasmatic | ATP [cytosol] + Water [cytosol] + thiosulfate(2-) [periplasm] -> ADP [cytosol] + proton [cytosol] + hydrogenphosphate [cytosol] + thiosulfate(2-) [cytosol] | several | 3.6.3.25 | - | -
tetradecanoate (n-C14:0) diffusion extracellular to periplasm | tetradecanoate (n-C14:0) [extracellular space] <-> tetradecanoate (n-C14:0) [periplasm] | several | - | - | -
Tetradecanoate transport via proton symport, periplasmatic | proton [periplasm] + tetradecanoate (n-C14:0) [periplasm] -> proton [cytosol] + tetradecanoate (n-C14:0) [cytosol] | several | - | - | -
L-tyrosine diffusion extracellular to periplasm | L-tyrosine [extracellular space] <-> L-tyrosine [periplasm] | several | - | - | -
L-tyrosine reversible transport via proton symport, periplasmatic | proton [periplasm] + L-tyrosine [periplasm] <-> proton [cytosol] + L-tyrosine [cytosol] | several | - | - | -
uracil diffusion extracellular to periplasm | uracil [extracellular space] <-> uracil [periplasm] | several | - | - | -
uracil transport in via proton symport, periplasmatic | proton [periplasm] + uracil [periplasm] -> proton [cytosol] + uracil [cytosol] | several | - | - | -
Uridine diffusion extracellular to periplasm | Uridine [extracellular space] <-> Uridine [periplasm] | several | - | - | -
Uridine Transport in via Proton Symport Reversible, periplasmatic | proton [periplasm] + Uridine [periplasm] <-> proton [cytosol] + Uridine [cytosol] | several | - | - | -
Uridine Transport in via Sodium Symport, periplasmatic | Sodium [periplasm] + Uridine [periplasm] -> Sodium [cytosol] + Uridine [cytosol] | several | - | - | -
L-valine diffusion extracellular to periplasm | L-valine [extracellular space] <-> L-valine [periplasm] | several | - | - | -
L-valine transport via ABC system, periplasmatic | ATP [cytosol] + Water [cytosol] + L-valine [periplasm] -> ADP [cytosol] + proton [cytosol] + hydrogenphosphate [cytosol] + L-valine [cytosol] | several | - | - | -
L-valine reversible transport via proton symport, periplasmatic | proton [periplasm] + L-valine [periplasm] <-> proton [cytosol] + L-valine [cytosol] | several | - | - | -
Xanthine diffusion extracellular to periplasm | Xanthine [extracellular space] <-> Xanthine [periplasm] | several | - | - | -
xanthine transport in via proton symport, periplasmatic | proton [periplasm] + Xanthine [periplasm] -> proton [cytosol] + Xanthine [cytosol] | several | - | - | -
xanthosine diffusion extracellular to periplasm | xanthosine [extracellular space] <-> xanthosine [periplasm] | several | - | - | -
Xanthosine transport via proton symport (periplasm), periplasmatic | proton [periplasm] + xanthosine [periplasm] <-> proton [cytosol] + xanthosine [cytosol] | several | - | - | -
aldehydo-D-xylose diffusion extracellular to periplasm | aldehydo-D-xylose [extracellular space] <-> aldehydo-D-xylose [periplasm] | several | - | - | -
D-xylose transport via ABC system, periplasmatic | ATP [cytosol] + Water [cytosol] + aldehydo-D-xylose [periplasm] -> ADP [cytosol] + proton [cytosol] + hydrogenphosphate [cytosol] + aldehydo-D-xylose [cytosol] | several | - | - | -
D-Xylose Reversible Transport, periplasmatic | aldehydo-D-xylose [periplasm] <-> aldehydo-D-xylose [cytosol] | several | - | - | -
Zinc diffusion extracellular to periplasm | Zinc [extracellular space] <-> Zinc [periplasm] | several | - | - | -
zinc transport via ABC system, periplasmatic | ATP [cytosol] + Water [cytosol] + Zinc [periplasm] -> ADP [cytosol] + proton [cytosol] + hydrogenphosphate [cytosol] + Zinc [cytosol] | several | 3.6.3.5 | - | -

Subsystem: Transport, periplasmatic